Phosphatidylethanolamine Biosynthesis PE(20:1(11Z)/20:4(5Z,8Z,11Z,14Z)) (SMP0015449, PW016321)

Organism: Homo sapiens
Category: Metabolite Pathway / Metabolic

Description:
Phosphatidylethanolamines (PE) are a class of phospholipids that incorporate a phosphoric acid headgroup into a diacylglycerol backbone. They are the second most abundant phospholipid in eukaryotic cell membranes, and contrary to phosphatidylcholine, it is concentrated with phosphatidylserine in the cell membrane's inner leaflet. In Homo sapiens, there exist two phosphatidylethanolamine biosynthesis pathways. In the visualization, all enzymes that are dark green in colour are membrane-localized. The first pathway synthesizes phosphatidylethanolamine from ethanolamine via the Kennedy pathway. First, the cytosol-localized enzyme choline/ethanolamine kinase catalyzes the conversion of choline into phosphocholine. Second, choline-phosphate cytidylyltransferase, localized to the endoplasmic reticulum membrane, catalyzes the conversion of phosphocholine to CDP-choline. Last, choline/ethanolaminephosphotransferase catalyzes phosphatidylcholine biosynthesis from CDP-choline. It requires either magnesium or manganese ions as cofactors. Phosphatidylethanolamine is also synthesized from phosphatidylserine at the mitochondrial inner membrane by phosphatidylserine decarboxylase. Phosphatidylserine, itself, is synthesized using a base-exchange reaction with phosphatidylcholine. This reaction is catalyzed by phosphatidylserine synthase which is located in the endoplasmic reticulum membrane.

Proteins:
Phosphatidylserine synthase 1 (PTDSS1, P48651); Phosphatidylserine decarboxylase proenzyme (PISD, Q9UG56); Ethanolamine-phosphate cytidylyltransferase (PCYT2, Q99447); Choline/ethanolaminephosphotransferase 1 (CEPT1, Q9Y6K0); Choline kinase alpha (CHKA, P35790)

Metabolites:
Adenosine diphosphate; Adenosine triphosphate; CDP-Ethanolamine; Carbon dioxide; Choline; Cytidine monophosphate; Cytidine triphosphate; DG(20:1(11Z)/20:4(5Z,8Z,11Z,14Z)/0:0); Ethanolamine; Hydrogen Ion; L-Serine; O-Phosphoethanolamine; PC(20:1(11Z)/20:4(5Z,8Z,11Z,14Z)); PE(20:1(11Z)/20:4(5Z,8Z,11Z,14Z)); PS(20:1(11Z)/20:4(5Z,8Z,11Z,14Z)); Pyrophosphate

Reactions:
1. L-Serine + PC(20:1(11Z)/20:4(5Z,8Z,11Z,14Z)) => Choline + PS(20:1(11Z)/20:4(5Z,8Z,11Z,14Z)); enzyme: Phosphatidylserine synthase 1 (PTDSS1); EC 2.7.8.-
2. PS(20:1(11Z)/20:4(5Z,8Z,11Z,14Z)) => PE(20:1(11Z)/20:4(5Z,8Z,11Z,14Z)) + Carbon dioxide; enzyme: Phosphatidylserine decarboxylase proenzyme (PISD)
3. Ethanolamine + Adenosine triphosphate => Adenosine diphosphate + Hydrogen Ion + O-Phosphoethanolamine; enzyme: Choline kinase alpha (CHKA); EC 2.7.1.82
4. Cytidine triphosphate + O-Phosphoethanolamine => CDP-Ethanolamine + Pyrophosphate; enzyme: Ethanolamine-phosphate cytidylyltransferase (PCYT2); EC 2.7.7.14
5. DG(20:1(11Z)/20:4(5Z,8Z,11Z,14Z)/0:0) + CDP-Ethanolamine => Cytidine monophosphate + PE(20:1(11Z)/20:4(5Z,8Z,11Z,14Z)); enzyme: Choline/ethanolaminephosphotransferase 1 (CEPT1)

Linked pathways:
Phosphatidylcholine Biosynthesis via PC(20:1(11Z)/20:4(5Z,8Z,11Z,14Z))

References:
PMID 22791820, PMID 10893425, PMID 19915674, PMID 1618328, PMID 16554811, PMID 15489334, PMID 9083101, PMID 14702039